374_genome (pavan-kumar-s/community_modelling): S-methyl-5-thio-alpha-D-ribose 1-phosphate degradation II
Organism: an organism or community that the file does not name
3 reactions and 3 genes.

1. O-acetyl-L-homoserine:methanethiol 3-amino-3-carboxypropyltransferase, EC 2.5.1.49
   MTTL + O-Acetyl-L-homoserine -> H+ + L-Methionine + Acetate  (cytosol)
   Genes: NODE_2_359248_357947 or NODE_2_208146_206950

2. O-acetyl-L-homoserine:hydrogen sulfide S-(3-amino-3-carboxypropyl)transferase, EC 2.5.1.49
   O-Acetyl-L-homoserine + H2S -> Acetate + Homocysteine  (cytosol)
   Genes: NODE_2_359248_357947 or NODE_2_208146_206950

3. O3-acetyl-L-serine:thiosulfate 2-amino-2-carboxyethyltransferase (reducing, L-cysteine-forming), EC 2.5.1.49
   O-Acetyl-L-serine + H2S2O3 + trdrd -> H+ + Acetate + L-Cysteine + trdox + Sulfite  (cytosol)
   Genes: NODE_1_537918_536989 or NODE_2_359248_357947 or NODE_2_208146_206950